Threonine and Lysine Metabolism in an organism or community that the file does not name
Subsystem of l_rhamnosus_GG (BioSystemsUM/lab_models), a genome-scale metabolic model of an organism or community that the file does not name. It holds 5 reactions and 6 genes.
The model file names no subsystems; reactions are grouped by the subsystem or pathway that their identifiers have in BiGG, VMH, KEGG or MetaCyc, so a group may be only a fragment of its pathway.

1. Homoserine dehydrogenase (NADPH), EC 1.1.1.3
   L-Aspartate 4-semialdehyde + H+ + NADPH → L-Homoserine + NADP+  (cytoplasm)
   Genes: LG02155 [LGG_02155]

2. Homoserine kinase, EC 2.7.1.39
   ATP + L-Homoserine → ADP + H+ + O-Phospho-L-homoserine  (cytoplasm)
   Genes: LG01787 [LGG_01787]

3. Succinyl-diaminopimelate desuccinylase, EC 3.5.1.18
   H2O + N-Succinyl-LL-2,6-diaminoheptanedioate → LL-2,6-Diaminoheptanedioate + Succinate  (cytoplasm)
   Genes: LG01846 [LGG_01846] or LG01194 [LGG_01194]

4. Diaminopimelate epimerase, EC 5.1.1.7
   LL-2,6-Diaminoheptanedioate ⇌ Meso-2,6-Diaminoheptanedioate  (cytoplasm)
   Genes: LG00114 [LGG_00114]

5. Diaminopimelate decarboxylase, EC 4.1.1.20
   Meso-2,6-Diaminoheptanedioate + H+ → CO2 + L-Lysine  (cytoplasm)
   Genes: LG00112 [LGG_00112]